blankName (saracardoso/Metabolic_Models): Beta oxidation of even-chain fatty acids (mitochondrial)
Organism: Homo sapiens
59 reactions and 13 genes.

1. MAR03107, EC 1.3.8.7, 1.3.8.8, 1.3.8.9, 1.3.99.-
   docosanoyl-CoA + FAD → (2E)-docosenoyl-CoA + FADH2  (mitochondria)
   Genes: ACADVL or ACADL or ACADM or ACAD9

2. MAR03108, EC 4.2.1.17
   (2E)-docosenoyl-CoA + H2O → 3-hydroxydocosanoyl-CoA  (mitochondria)
   Genes: HADHA and EHHADH and ECHS1

3. MAR03109, EC 1.1.1.35, 1.1.1.211
   3-hydroxydocosanoyl-CoA + NAD+ → 3-oxodocosanoyl-CoA + H+ + NADH  (mitochondria)
   Genes: HSD17B10 and HADHA and HADH

4. MAR03110, EC 2.3.1.16, 1.1.1.211
   3-oxodocosanoyl-CoA + CoA → acetyl-CoA + eicosanoyl-CoA  (mitochondria)
   Genes: HADHA and HADHB and ACAA2

5. MAR03111, EC 1.3.8.7, 1.3.8.8, 1.3.8.9, 1.3.99.-
   eicosanoyl-CoA + FAD → (2E)-eicosenoyl-CoA + FADH2  (mitochondria)
   Genes: ACADVL or ACADL or ACADM or ACAD9

6. MAR03112, EC 4.2.1.17
   (2E)-eicosenoyl-CoA + H2O → 3-hydroxyeicosanoyl-CoA  (mitochondria)
   Genes: HADHA and EHHADH and ECHS1

7. MAR03113, EC 1.1.1.35, 1.1.1.211
   3-hydroxyeicosanoyl-CoA + NAD+ → 3-oxoeicosanoyl-CoA + H+ + NADH  (mitochondria)
   Genes: HSD17B10 and HADHA and HADH

8. MAR03114, EC 2.3.1.16, 1.1.1.211
   3-oxoeicosanoyl-CoA + CoA → acetyl-CoA + stearoyl-CoA  (mitochondria)
   Genes: HADHA and HADHB and ACAA2

9. MAR03115, EC 1.3.8.7, 1.3.8.8, 1.3.8.9, 1.3.99.-
   FAD + stearoyl-CoA → (2E)-octadecenoyl-CoA + FADH2  (mitochondria)
   Genes: ACADVL or ACADL or ACADM or ACAD9

10. MAR03116, EC 4.2.1.17
   (2E)-octadecenoyl-CoA + H2O → 3-hydroxyoctadecanoyl-CoA  (mitochondria)
   Genes: HADHA and EHHADH and ECHS1
   Rhea 35349, 35347; KEGG R07760

11. MAR03117, EC 1.1.1.35, 1.1.1.211
   3-hydroxyoctadecanoyl-CoA + NAD+ → 3-oxooctadecanoyl-CoA + H+ + NADH  (mitochondria)
   Genes: HSD17B10 and HADHA and HADH
   Rhea 35276, 35275

12. MAR03118, EC 2.3.1.16, 1.1.1.211
   3-oxooctadecanoyl-CoA + CoA → acetyl-CoA + palmitoyl-CoA  (mitochondria)
   Genes: HADHA and HADHB and ACAA2

13. MAR03121, EC 1.3.8.7, 1.3.8.8, 1.3.8.9, 1.3.99.-
   FAD + palmitoyl-CoA → (2E)-hexadecenoyl-CoA + FADH2  (mitochondria)
   Genes: ACADVL or ACADL or ACADM or ACAD9
   Evidence: PMID 13295225, 1540149
   KEGG R01279; MetaNetX MNXR125070

14. MAR03122, EC 4.2.1.17
   (2E)-hexadecenoyl-CoA + H2O → (S)-3-hydroxyhexadecanoyl-CoA  (mitochondria)
   Genes: HADHA and EHHADH and ECHS1
   Evidence: PMID 8012501, 8188243, 1550553
   KEGG R04738; MetaNetX MNXR105372, MNXR97892

15. MAR03123, EC 1.1.1.35, 1.1.1.211
   (S)-3-hydroxyhexadecanoyl-CoA + NAD+ → 3-oxopalmitoyl-CoA + H+ + NADH  (mitochondria)
   Genes: HSD17B10 and HADHA and HADH
   Evidence: PMID 10231530, 10329704, 1550553, 1651711, 7150615, 8188243, 8687463, 9553139
   KEGG R04737; MetaNetX MNXR100548, MNXR105371

16. MAR03125, EC 2.3.1.16, 1.1.1.211
   3-oxopalmitoyl-CoA + CoA → acetyl-CoA + myristoyl-CoA  (mitochondria)
   Genes: HADHA and HADHB and ACAA2
   Evidence: PMID 10706581, 1121274, 1679347, 3194209, 6378901, 8241273
   KEGG R03991; MetaNetX MNXR95203

17. MAR03128, EC 1.3.8.7, 1.3.8.8, 1.3.8.9, 1.3.99.-
   FAD + myristoyl-CoA → (2E)-tetradecenoyl-CoA + FADH2  (mitochondria)
   Genes: ACADVL or ACADL or ACADM or ACAD9
   Evidence: PMID 13295225, 1540149
   KEGG R03990; MetaNetX MNXR95300

18. MAR03129, EC 4.2.1.17
   (2E)-tetradecenoyl-CoA + H2O → (S)-3-hydroxytetradecanoyl-CoA  (mitochondria)
   Genes: HADHA and EHHADH and ECHS1
   Evidence: PMID 8012501, 8188243, 1550553
   KEGG R04740; MetaNetX MNXR105373, MNXR97891

19. MAR03130, EC 1.1.1.35, 1.1.1.211
   (S)-3-hydroxytetradecanoyl-CoA + NAD+ → 3-oxotetradecanoyl-CoA + H+ + NADH  (mitochondria)
   Genes: HSD17B10 and HADHA and HADH
   Evidence: PMID 10231530, 10329704, 1550553, 1651711, 7150615, 8188243, 8687463, 9553139, 1550553
   KEGG R04739; MetaNetX MNXR100547

20. MAR03132, EC 2.3.1.16, 1.1.1.211
   3-oxotetradecanoyl-CoA + CoA → acetyl-CoA + lauroyl-CoA  (mitochondria)
   Genes: HADHA and HADHB and ACAA2
   Evidence: PMID 1121274, 1679347, 3194209, 6378901, 8241273, 1550553
   KEGG R03858; MetaNetX MNXR95201

21. MAR03135, EC 1.3.8.7, 1.3.8.8, 1.3.8.9, 1.3.99.-
   FAD + lauroyl-CoA → (2E)-dodecenoyl-CoA + FADH2  (mitochondria)
   Genes: ACADVL or ACADL or ACADM or ACAD9
   Evidence: PMID 13295225, 1540149
   KEGG R03857; MetaNetX MNXR95299

22. MAR03136, EC 4.2.1.17
   (2E)-dodecenoyl-CoA + H2O → (S)-3-hydroxydodecanoyl-CoA  (mitochondria)
   Genes: HADHA and EHHADH and ECHS1
   Evidence: PMID 8012501, 8188243, 13295248
   KEGG R04170; MetaNetX MNXR97890

23. MAR03137, EC 1.1.1.35, 1.1.1.211
   (S)-3-hydroxydodecanoyl-CoA + NAD+ → 3-oxododecanoyl-CoA + H+ + NADH  (mitochondria)
   Genes: HSD17B10 and HADHA and HADH
   Evidence: PMID 10231530, 10329704, 1550553, 1651711, 7150615, 8188243, 8687463, 9553139, 8687463
   KEGG R04741; MetaNetX MNXR100546

24. MAR03139, EC 2.3.1.16, 1.1.1.211
   3-oxododecanoyl-CoA + CoA → acetyl-CoA + decanoyl-CoA  (mitochondria)
   Genes: HADHA and HADHB and ACAA2
   Evidence: PMID 1121274, 1679347, 3194209, 6378901, 8241273, 1550553
   Rhea 31185, 31183; KEGG R04742; MetaNetX MNXR95199, MNXR95200

25. MAR03142, EC 1.3.8.7, 1.3.99.-
   decanoyl-CoA + FAD → (2E)-decenoyl-CoA + FADH2  (mitochondria)
   Genes: ACADM or ACAD9
   Evidence: PMID 13295225, 3597357
   KEGG R04754; MetaNetX MNXR109095

26. MAR03143, EC 4.2.1.17
   (2E)-decenoyl-CoA + H2O → (S)-hydroxydecanoyl-CoA  (mitochondria)
   Genes: HADHA and EHHADH and ECHS1
   Evidence: PMID 8012501, 8188243, 13295248
   KEGG R04744; MetaNetX MNXR97889

27. MAR03144, EC 1.1.1.35, 1.1.1.211
   (S)-hydroxydecanoyl-CoA + NAD+ → 3-oxodecanoyl-CoA + H+ + NADH  (mitochondria)
   Genes: HSD17B10 and HADHA and HADH
   Evidence: PMID 10231530, 10329704, 1550553, 1651711, 7150615, 8188243, 8687463, 9553139, 8687463
   KEGG R04743; MetaNetX MNXR100545

28. MAR03146, EC 2.3.1.16, 1.1.1.211
   3-oxodecanoyl-CoA + CoA → acetyl-CoA + octanoyl-CoA  (mitochondria)
   Genes: HADHA and HADHB and ACAA2
   Evidence: PMID 1121274, 1679347, 3194209, 6378901, 8241273, 1550553
   Rhea 31089, 31087; KEGG R03778; MetaNetX MNXR95198

29. MAR03149, EC 1.3.8.7, 1.3.99.-
   FAD + octanoyl-CoA → (2E)-octenoyl-CoA + FADH2  (mitochondria)
   Genes: ACADM or ACAD9
   Evidence: PMID 13295225, 3597357
   KEGG R03777; MetaNetX MNXR95304

30. MAR03150, EC 4.2.1.17
   (2E)-octenoyl-CoA + H2O → (S)-hydroxyoctanoyl-CoA  (mitochondria)
   Genes: HADHA and EHHADH and ECHS1
   Evidence: PMID 8012501, 8188243, 13295248
   KEGG R04746; MetaNetX MNXR97888

31. MAR03151, EC 1.1.1.35, 1.1.1.211
   (S)-hydroxyoctanoyl-CoA + NAD+ → 3-oxooctanoyl-CoA + H+ + NADH  (mitochondria)
   Genes: HSD17B10 and HADHA and HADH
   Evidence: PMID 10231530, 10329704, 1550553, 1651711, 7150615, 8188243, 8687463, 9553139, 8687463
   KEGG R04745; MetaNetX MNXR100544

32. MAR03153, EC 2.3.1.16, 1.1.1.211
   3-oxooctanoyl-CoA + CoA → acetyl-CoA + hexanoyl-CoA  (mitochondria)
   Genes: HADHA and HADHB and ACAA2
   Evidence: PMID 1121274, 1679347, 3194209, 6378901, 8241273, 1550553
   Rhea 31205, 31203; KEGG R04747; MetaNetX MNXR109092

33. MAR03156, EC 1.3.8.5
   FAD + hexanoyl-CoA → (2E)-hexenoyl-CoA + FADH2  (mitochondria)
   Genes: ACADSB
   Evidence: PMID 13295225, 3597357
   KEGG R04751; MetaNetX MNXR109093

34. MAR03157, EC 4.2.1.17
   (2E)-hexenoyl-CoA + H2O → (S)-hydroxyhexanoyl-CoA  (mitochondria)
   Genes: HADHA and EHHADH and ECHS1
   Evidence: PMID 8012501, 8188243, 13295248
   KEGG R04749; MetaNetX MNXR97886

35. MAR03158, EC 1.1.1.35, 1.1.1.211
   (S)-hydroxyhexanoyl-CoA + NAD+ → 3-oxohexanoyl-CoA + H+ + NADH  (mitochondria)
   Genes: HSD17B10 and HADHA and HADH
   Evidence: PMID 10231530, 10329704, 1550553, 1651711, 7150615, 8188243, 8687463, 9553139, 8687463
   KEGG R04748; MetaNetX MNXR100543

36. MAR03160, EC 2.3.1.16, 1.1.1.211
   3-oxohexanoyl-CoA + CoA → acetyl-CoA + butyryl-CoA  (mitochondria)
   Genes: HADHA and HADHB and ACAA2
   Evidence: PMID 10806397, 1121274, 1679347, 1735445, 1979337, 2048733, 3194209, 6378901, 8241273, 1550553
   KEGG R01177; MetaNetX MNXR95196

37. MAR03398, EC 4.2.1.17, 1.1.1.35, 1.1.1.211, 1.3.8.7, 1.3.8.8, 1.3.8.9, 2.3.1.16
   (9E)-tetradecenoyl-CoA + 6 CoA + 5 FAD + 6 H2O + 6 NAD+ → 7 acetyl-CoA + 5 FADH2 + 6 H+ + 6 NADH  (mitochondria)
   Genes: ACAA1 or HSD17B10 or ACADVL or HADHA or ACADL or ACADM or ECHS1 or HADHB or HADH or ACAA2 or ACAD9

38. MAR03406, EC 4.2.1.17, 1.1.1.35, 1.1.1.211, 1.3.8.7, 1.3.8.8, 1.3.8.9, 2.3.1.16
   (13Z)-octadecenoyl-CoA + 8 CoA + 7 FAD + 8 H2O + 8 NAD+ → 9 acetyl-CoA + 7 FADH2 + 8 H+ + 8 NADH  (mitochondria)
   Genes: ACAA1 or HSD17B10 or ACADVL or HADHA or ACADL or ACADM or ECHS1 or HADHB or HADH or ACAA2 or ACAD9

39. MAR03407, EC 4.2.1.17, 1.1.1.35, 1.1.1.211, 1.3.8.7, 1.3.8.8, 1.3.8.9, 2.3.1.16
   (9E)-octadecenoyl-CoA + 8 CoA + 7 FAD + 8 H2O + 8 NAD+ → 9 acetyl-CoA + 7 FADH2 + 8 H+ + 8 NADH  (mitochondria)
   Genes: ACAA1 or HSD17B10 or ACADVL or HADHA or ACADL or ACADM or ECHS1 or HADHB or HADH or ACAA2 or ACAD9

40. MAR03408, EC 4.2.1.17, 1.1.1.35, 1.1.1.211, 1.3.8.7, 1.3.8.8, 1.3.8.9, 2.3.1.16
   (7Z)-octadecenoyl-CoA + 8 CoA + 7 FAD + 8 H2O + 8 NAD+ → 9 acetyl-CoA + 7 FADH2 + 8 H+ + 8 NADH  (mitochondria)
   Genes: ACAA1 or HSD17B10 or ACADVL or HADHA or ACADL or ACADM or ECHS1 or HADHB or HADH or ACAA2 or ACAD9

41. MAR03409, EC 4.2.1.17, 1.1.1.35, 1.1.1.211, 1.3.8.7, 1.3.8.8, 1.3.8.9, 2.3.1.16
   (6Z,9Z)-octadecadienoyl-CoA + 8 CoA + 6 FAD + 8 H2O + 8 NAD+ → 9 acetyl-CoA + 6 FADH2 + 8 H+ + 8 NADH  (mitochondria)
   Genes: ACAA1 or HSD17B10 or ACADVL or HADHA or ACADL or ACADM or ECHS1 or HADHB or HADH or ACAA2 or ACAD9

42. MAR03411, EC 4.2.1.17, 1.1.1.35, 1.1.1.211, 1.3.8.7, 1.3.8.8, 1.3.8.9, 2.3.1.16
   9-eicosenoyl-CoA + 9 CoA + 8 FAD + 9 H2O + 9 NAD+ → 10 acetyl-CoA + 8 FADH2 + 9 H+ + 9 NADH  (mitochondria)
   Genes: ACAA1 or HSD17B10 or ACADVL or HADHA or ACADL or ACADM or ECHS1 or HADHB or HADH or ACAA2 or ACAD9

43. MAR03413, EC 4.2.1.17, 1.1.1.35, 1.1.1.211, 1.3.8.7, 1.3.8.8, 1.3.8.9, 2.3.1.16
   (8Z,11Z)-eicosadienoyl-CoA + 9 CoA + 7 FAD + 9 H2O + 9 NAD+ → 10 acetyl-CoA + 7 FADH2 + 9 H+ + 9 NADH  (mitochondria)
   Genes: ACAA1 or HSD17B10 or ACADVL or HADHA or ACADL or ACADM or ECHS1 or HADHB or HADH or ACAA2 or ACAD9

44. MAR03414, EC 4.2.1.17, 1.1.1.35, 1.1.1.211, 1.3.8.7, 1.3.8.8, 1.3.8.9, 2.3.1.16
   (5Z,8Z,11Z)-eicosatrienoyl-CoA + 9 CoA + 6 FAD + 9 H2O + 9 NAD+ → 10 acetyl-CoA + 6 FADH2 + 9 H+ + 9 NADH  (mitochondria)
   Genes: ACAA1 or HSD17B10 or ACADVL or HADHA or ACADL or ACADM or ECHS1 or HADHB or HADH or ACAA2 or ACAD9

45. MAR03416, EC 4.2.1.17, 1.1.1.35, 1.1.1.211, 1.3.8.7, 1.3.8.8, 1.3.8.9, 2.3.1.16
   (11Z)-docosenoyl-CoA + 10 CoA + 9 FAD + 10 H2O + 10 NAD+ → 11 acetyl-CoA + 9 FADH2 + 10 H+ + 10 NADH  (mitochondria)
   Genes: ACAA1 or HSD17B10 or ACADVL or HADHA or ACADL or ACADM or ECHS1 or HADHB or HADH or ACAA2 or ACAD9

46. MAR03421, EC 4.2.1.17, 1.1.1.35, 1.1.1.211, 1.3.8.7, 1.3.8.8, 1.3.8.9, 2.3.1.16
   (7Z,10Z,13Z,16Z)-docosatetraenoyl-CoA + 10 CoA + 6 FAD + 10 H2O + 10 NAD+ → 11 acetyl-CoA + 6 FADH2 + 10 H+ + 10 NADH  (mitochondria)
   Genes: ACAA1 or HSD17B10 or ACADVL or HADHA or ACADL or ACADM or ECHS1 or HADHB or HADH or ACAA2 or ACAD9

47. MAR03422, EC 4.2.1.17, 1.1.1.35, 1.1.1.211, 1.3.8.7, 1.3.8.8, 1.3.8.9, 2.3.1.16
   (4Z,7Z,10Z,13Z,16Z)-docosapentaenoyl-CoA + 10 CoA + 5 FAD + 10 H2O + 10 NAD+ → 11 acetyl-CoA + 5 FADH2 + 10 H+ + 10 NADH  (mitochondria)
   Genes: ACAA1 or HSD17B10 or ACADVL or HADHA or ACADL or ACADM or ECHS1 or HADHB or HADH or ACAA2 or ACAD9

48. MAR03423, EC 4.2.1.17, 1.1.1.35, 1.1.1.211, 1.3.8.7, 1.3.8.8, 1.3.8.9, 2.3.1.16
   (11Z,14Z)-eicosadienoyl-CoA + 9 CoA + 7 FAD + 9 H2O + 9 NAD+ → 10 acetyl-CoA + 7 FADH2 + 9 H+ + 9 NADH  (mitochondria)
   Genes: ACAA1 or HSD17B10 or ACADVL or HADHA or ACADL or ACADM or ECHS1 or HADHB or HADH or ACAA2 or ACAD9

49. MAR03424, EC 4.2.1.17, 1.1.1.35, 1.1.1.211, 1.3.8.7, 1.3.8.8, 1.3.8.9, 2.3.1.16
   (13Z,16Z)-docosadienoyl-CoA + 10 CoA + 8 FAD + 10 H2O + 10 NAD+ → 11 acetyl-CoA + 8 FADH2 + 10 H+ + 10 NADH  (mitochondria)
   Genes: ACAA1 or HSD17B10 or ACADVL or HADHA or ACADL or ACADM or ECHS1 or HADHB or HADH or ACAA2 or ACAD9

50. MAR03425, EC 4.2.1.17, 1.1.1.35, 1.1.1.211, 1.3.8.7, 1.3.8.8, 1.3.8.9, 2.3.1.16
   10,13,16-docosatrienoyl-CoA + 10 CoA + 7 FAD + 10 H2O + 10 NAD+ → 11 acetyl-CoA + 7 FADH2 + 10 H+ + 10 NADH  (mitochondria)
   Genes: ACAA1 or HSD17B10 or ACADVL or HADHA or ACADL or ACADM or ECHS1 or HADHB or HADH or ACAA2 or ACAD9

51. MAR03426, EC 4.2.1.17, 1.1.1.35, 1.1.1.211, 1.3.8.7, 1.3.8.8, 1.3.8.9, 2.3.1.16
   8 CoA + 5 FAD + 8 H2O + linolenoyl-CoA + 8 NAD+ → 9 acetyl-CoA + 5 FADH2 + 8 H+ + 8 NADH  (mitochondria)
   Genes: ACAA1 or HSD17B10 or ACADVL or HADHA or ACADL or ACADM or ECHS1 or HADHB or HADH or ACAA2 or ACAD9

52. MAR09719, EC 4.2.1.17, 1.1.1.35, 1.1.1.211, 1.3.8.7, 1.3.8.8, 1.3.8.9, 2.3.1.16
   (6Z,9Z,12Z,15Z)-octadecatetraenoyl-CoA + 8 CoA + 4 FAD + 8 H2O + 8 NAD+ → 9 acetyl-CoA + 4 FADH2 + 8 H+ + 8 NADH  (mitochondria)
   Genes: ACAA1 or HSD17B10 or ACADVL or HADHA or ACADL or ACADM or ECHS1 or HADHB or HADH or ACAA2 or ACAD9

53. MAR03427, EC 4.2.1.17, 1.1.1.35, 1.1.1.211, 1.3.8.7, 1.3.8.8, 1.3.8.9, 2.3.1.16
   (8Z,11Z,14Z,17Z)-eicosatetraenoyl-CoA + 9 CoA + 5 FAD + 9 H2O + 9 NAD+ → 10 acetyl-CoA + 5 FADH2 + 9 H+ + 9 NADH  (mitochondria)
   Genes: ACAA1 or HSD17B10 or ACADVL or HADHA or ACADL or ACADM or ECHS1 or HADHB or HADH or ACAA2 or ACAD9

54. MAR03428, EC 4.2.1.17, 1.1.1.35, 1.1.1.211, 1.3.8.7, 1.3.8.8, 1.3.8.9, 2.3.1.16
   (5Z,8Z,11Z,14Z,17Z)-eicosapentaenoyl-CoA + 9 CoA + 4 FAD + 9 H2O + 9 NAD+ → 10 acetyl-CoA + 4 FADH2 + 9 H+ + 9 NADH  (mitochondria)
   Genes: ACAA1 or HSD17B10 or ACADVL or HADHA or ACADL or ACADM or ECHS1 or HADHB or HADH or ACAA2 or ACAD9

55. MAR03429, EC 4.2.1.17, 1.1.1.35, 1.1.1.211, 1.3.8.7, 1.3.8.8, 1.3.8.9, 2.3.1.16
   (7Z,10Z,13Z,16Z,19Z)-docosapentaenoyl-CoA + 10 CoA + 5 FAD + 10 H2O + 10 NAD+ → 11 acetyl-CoA + 5 FADH2 + 10 H+ + 10 NADH  (mitochondria)
   Genes: ACAA1 or HSD17B10 or ACADVL or HADHA or ACADL or ACADM or ECHS1 or HADHB or HADH or ACAA2 or ACAD9

56. MAR03430, EC 4.2.1.17, 1.1.1.35, 1.1.1.211, 1.3.8.7, 1.3.8.8, 1.3.8.9, 2.3.1.16
   (4Z,7Z,10Z,13Z,16Z,19Z)-docosahexaenoyl-CoA + 10 CoA + 4 FAD + 10 H2O + 10 NAD+ → 11 acetyl-CoA + 4 FADH2 + 10 H+ + 10 NADH  (mitochondria)
   Genes: ACAA1 or HSD17B10 or ACADVL or HADHA or ACADL or ACADM or ECHS1 or HADHB or HADH or ACAA2 or ACAD9

57. MAR03431, EC 4.2.1.17, 1.1.1.35, 1.1.1.211, 1.3.8.7, 1.3.8.8, 1.3.8.9, 2.3.1.16
   (11Z,14Z,17Z)-eicosatrienoyl-CoA + 9 CoA + 6 FAD + 9 H2O + 9 NAD+ → 10 acetyl-CoA + 6 FADH2 + 9 H+ + 9 NADH  (mitochondria)
   Genes: ACAA1 or HSD17B10 or ACADVL or HADHA or ACADL or ACADM or ECHS1 or HADHB or HADH or ACAA2 or ACAD9

58. MAR03432, EC 4.2.1.17, 1.1.1.35, 1.1.1.211, 1.3.8.7, 1.3.8.8, 1.3.8.9, 2.3.1.16
   13,16,19-docosatrienoyl-CoA + 10 CoA + 7 FAD + 10 H2O + 10 NAD+ → 11 acetyl-CoA + 7 FADH2 + 10 H+ + 10 NADH  (mitochondria)
   Genes: ACAA1 or HSD17B10 or ACADVL or HADHA or ACADL or ACADM or ECHS1 or HADHB or HADH or ACAA2 or ACAD9

59. MAR03433, EC 4.2.1.17, 1.1.1.35, 1.1.1.211, 1.3.8.7, 1.3.8.8, 1.3.8.9, 2.3.1.16
   10,13,16,19-docosatetraenoyl-CoA + 10 CoA + 6 FAD + 10 H2O + 10 NAD+ → 11 acetyl-CoA + 6 FADH2 + 10 H+ + 10 NADH  (mitochondria)
   Genes: ACAA1 or HSD17B10 or ACADVL or HADHA or ACADL or ACADM or ECHS1 or HADHB or HADH or ACAA2 or ACAD9